Glycerophospholipid metabolism in Streptococcus agalactiae GB00174
Subsystem of AGORA2 Streptococcus agalactiae GB00174, a genome-scale metabolic model of Streptococcus agalactiae GB00174, version 2.01. It holds 134 reactions and 42 genes.

reaction | equation | compartment | EC | gene rule | PMID
AIHPDCOATA: 14-methyl-hexa-decanoyl-ACP[acyl-carrier-protein] transferase | 14-methyl-hexa-decanoyl-ACP + CoA <-> acyl carrier protein + fa12coa,Anteiso-C17:0 CoA Anteisoheptadecanoyl-CoA | cytosol | 2.3.1.180 | fabD [WP_001044779.1] or SAG0313_RS114035 | -
2MBCOATA: 2-methylbutanoyl-CoA[acyl-carrier-protein] transferase | 2-methylbutanoyl-CoA(4-) + acyl carrier protein <-> 2-methylbutanoyl-ACP,2-methylbutyryl-ACP + CoA | cytosol | 2.3.1.180 | fabD [WP_001044779.1] or SAG0313_RS114035 | -
AIPDCOATA: 12-methyl-tetra-decanoyl-ACP[acyl-carrier-protein] transferase | 12-methyl-tetra-decanoyl-ACP + CoA <-> acyl carrier protein + fa4coa,Anteiso-C15:0 CoA Anteisopentadecanoyl-CoA | cytosol | 2.3.1.180 | SAG0313_RS114035 or fabD [WP_001044779.1] | -
IBCOATA: 2-methylpropionyl-CoA[acyl-carrier-protein] transferase | acyl carrier protein + isobutyryl-CoA(4-) <-> 2-methylpropionyl-ACP,isobutyryl-ACP + CoA | cytosol | 2.3.1.180 | fabD [WP_001044779.1] or SAG0313_RS114035 | -
IHDCOATA: 14-methyl-pentadecanoyl-ACP[acyl-carrier-protein] transferase | 14-methyl-pentadecanoyl-ACP + CoA <-> acyl carrier protein + fa6coa,Iso-C16:0 CoA Isohexadecanoyl-CoA | cytosol | 2.3.1.180 | fabD [WP_001044779.1] or SAG0313_RS114035 | -
IHPDCOATA: 15-methyl-hexa-decanoyl-ACP[acyl-carrier-protein] transferase | 15-methyl-hexa-decanoyl-ACP + CoA <-> acyl carrier protein + fa11coa, Iso-C17:0 CoA Isoheptadecanoyl-CoA | cytosol | 2.3.1.180 | fabD [WP_001044779.1] or SAG0313_RS114035 | -
IPDCOATA: 13-methyl-tetra-decanoyl-ACP[acyl-carrier-protein] transferase | 13-methyl-tetra-decanoyl-ACP + CoA <-> acyl carrier protein + fa3coa,Iso-C15:0 CoA Isopentadecanoyl-CoA | cytosol | 2.3.1.180 | fabD [WP_001044779.1] or SAG0313_RS114035 | -
ITDCOATA: 12-methyl-tridecanoyl-ACP[acyl-carrier-protein] transferase | 12-methyl-tridecanoyl-ACP + CoA <-> acyl carrier protein + fa1coa,Iso-C14:0 CoA Isotetradecanoyl-CoA | cytosol | 2.3.1.180 | fabD [WP_001044779.1] or SAG0313_RS114035 | -
IVCOATA: 3-methylbutanoyl-CoA[acyl-carrier-protein] transferase | acyl carrier protein + Isovaleryl-CoA <-> 3-methylbutanoyl-ACP,isovaleryl-ACP + CoA | cytosol | 2.3.1.180 | fabD [WP_001044779.1] or SAG0313_RS114035 | -
PMTCOATA: hexadecanoyl-ACP[acyl-carrier-protein] transferase | CoA + Palmitoyl-ACP (n-C16:0ACP) <-> acyl carrier protein + Palmitoyl-CoA (n-C16:0CoA) | cytosol | 2.3.1.180 | SAG0313_RS114035 or fabD [WP_001044779.1] | -
STCOATA: stearyl-ACP[acyl-carrier-protein] transferase | CoA + Octadecanoyl-ACP (n-C18:0ACP) <-> acyl carrier protein + Stearoyl-CoA (n-C18:0CoA) | cytosol | 2.3.1.180 | fabD [WP_001044779.1] or SAG0313_RS114035 | -
TDCOATA: tetradecanoyl-ACP[acyl-carrier-protein] transferase | CoA + Myristoyl-ACP (n-C14:0ACP) <-> acyl carrier protein + Tetradecanoyl-CoA (n-C14:0CoA) | cytosol | 2.3.1.180 | fabD [WP_001044779.1] or SAG0313_RS114035 | -
ACOAAGPAT140: myristoyl-1-acylglycerol-3-phosphate O-acyltransferase | 1-tetradecanoyl-sn-glycerol 3-phosphate + Tetradecanoyl-CoA (n-C14:0CoA) -> CoA + 1,2-ditetradecanoyl-sn-glycerol 3-phosphate | cytosol | 2.3.1.51 | SAG0313_RS112715 | -
DASYN140: CDP-diacylglycerol synthetase (n-C14:0) | CTP + H+ + 1,2-ditetradecanoyl-sn-glycerol 3-phosphate -> CDP-1,2-ditetradecanoylglycerol + Diphosphate | cytosol | 2.7.7.41 | SAG0313_RS117295 or WP_000664685.1 | -
PGSA140: Phosphatidylglycerol synthase (n-C14:0) | CDP-1,2-ditetradecanoylglycerol + Glycerol 3-phosphate -> CMP + H+ + Phosphatidylglycerophosphate (ditetradecanoyl, n-C14:0) | cytosol | 2.7.8.5 | WP_000239225.1 or SAG0313_RS119205 | -
PGPP140: phosphatidylglycerol phosphate phosphatase (n-C14:0) | H2O + Phosphatidylglycerophosphate (ditetradecanoyl, n-C14:0) -> Phosphatidylglycerol (ditetradecanoyl, n-C14:0) + phosphate | cytosol | 3.1.3.27 | SAG0313_RS115565 | -
CLPNS140: myristoyl-cardiolipin synthase | 2 Phosphatidylglycerol (ditetradecanoyl, n-C14:0) <-> cardiolipin (tetratetradecanoyl, n-C14:0) + Glycerol | cytosol | 2.7.8.- | SAG0313_RS119800 | -
CLPNS160: palmitoyl-cardiolipin synthase | 2 Phosphatidylglycerol (dihexadecanoyl, n-C16:0) <-> cardiolipin (tetrahexadecanoyl, n-C16:0) + Glycerol | cytosol | 2.7.8.- | SAG0313_RS119800 | -
CLPNS180: stearoyl-cardiolipin synthase | 2 Phosphatidylglycerol (dioctadecanoyl, n-C18:0) <-> cardiolipin (tetraoctadecanoyl, n-C18:0) + Glycerol | cytosol | 2.7.8.- | SAG0313_RS119800 | -
CLPNSAI15: anteisopentadecanoyl-cardiolipin synthase | 2 Phosphatidylglycerol (12-methyl-tetradecanoyl, anteiso-C15) <-> cardiolipin (12-methyl-tetradecanoyl, anteiso-C15) + Glycerol | cytosol | 2.7.8.- | SAG0313_RS119800 | -
CLPNSAI17: anteisoheptadecanoyl-cardiolipin synthase | 2 Phosphatidylglycerol (14-methyl-hexadecanoyl, anteiso-C17) <-> cardiolipin (14-methyl-hexadecanoyl, anteiso-C17) + Glycerol | cytosol | 2.7.8.- | SAG0313_RS119800 | -
CLPNSI14: isotetradecanoyl-cardiolipin synthase | 2 Phosphatidylglycerol (12-methyltridecanoyl, iso-C14) <-> cardiolipin (12-methyl-tridecanoyl, iso-C14) + Glycerol | cytosol | 2.7.8.- | SAG0313_RS119800 | -
CLPNSI15: isopentadecanoyl-cardiolipin synthase | 2 Phosphatidylglycerol (13-methyltetradecanoyl, iso-C15) <-> cardiolipin (13-methyl-tetradecanoyl, iso-C15) + Glycerol | cytosol | 2.7.8.- | SAG0313_RS119800 | -
CLPNSI16: isohexadecanoyl-cardiolipin synthase | 2 Phosphatidylglycerol (14-methylpentadecanoyl, iso-C16) <-> cardiolipin (14-methyl-pentadecanoyl, iso-C16) + Glycerol | cytosol | 2.7.8.- | SAG0313_RS119800 | -
CLPNSI17: isoheptadecanoyl-cardiolipin synthase | 2 Phosphatidylglycerol (15-methyl-hexadecanoyl, iso-C17) <-> cardiolipin (15-methyl-hexadecanoyl, iso-C17) + Glycerol | cytosol | 2.7.8.- | SAG0313_RS119800 | -
GLYCDx: Glycerol dehydrogenase | Glycerol + NAD+ -> glycerone + H+ + NADH | cytosol | 1.1.1.6 | (QOR44_RS09470 [WP_000210838.1] or SAG0313_RS112455 or SAG0313_RS115345 or QOR44_RS01865 [WP_000862118.1]) or (SAG0313_RS115345 or QOR44_RS01865 [WP_000862118.1] or QOR44_RS09470 [WP_000210838.1] or SAG0313_RS112455) | -
GLYK: Glycerol Kinase | ATP + Glycerol -> ADP + Glycerol 3-phosphate + H+ | cytosol | 2.7.1.30 | SAG0313_RS111400 or glpK [WP_000093527.1] | -
G3PAT120: glycerol-3-phosphate acyltransferase (C12:0) | Dodecanoyl-ACP (n-C12:0ACP) + Glycerol 3-phosphate -> 1-acyl-sn-glycerol 3-phosphate(2-) + acyl carrier protein | cytosol | 2.3.1.15 | WP_001021319.1 or (SAG0313_RS115765 and SAG0313_RS112435) | -
AGPAT120: 1-tetradecanoyl-sn-glycerol 3-phosphate O-acyltransferase (n-C12:0) | 1-acyl-sn-glycerol 3-phosphate(2-) + Dodecanoyl-ACP (n-C12:0ACP) -> acyl carrier protein + 1,2-didodecanoyl-sn-glycerol 3-phosphate | cytosol | 2.3.1.51 | SAG0313_RS112715 | -
DASYN120: CDP-diacylglycerol synthetase (n-C12:0) | CTP + H+ + 1,2-didodecanoyl-sn-glycerol 3-phosphate -> CDP-1,2-didodecanoylglycerol + Diphosphate | cytosol | 2.7.7.41 | WP_000664685.1 or SAG0313_RS117295 | -
PGSA120: Phosphatidylglycerol synthase (n-C12:0) | CDP-1,2-didodecanoylglycerol + Glycerol 3-phosphate -> CMP + H+ + Phosphatidylglycerophosphate (didodecanoyl, n-C12:0) | cytosol | 2.7.8.5 | SAG0313_RS119205 or WP_000239225.1 | -
PGPP120: phosphatidylglycerol phosphate phosphatase (n-C14:0) | H2O + Phosphatidylglycerophosphate (didodecanoyl, n-C12:0) -> Phosphatidylglycerol (didodecanoyl, n-C12:0) + phosphate | cytosol | 3.1.3.27 | SAG0313_RS115565 | -
G3PAT140: glycerol-3-phosphate acyltransferase (C14:0) | Glycerol 3-phosphate + Myristoyl-ACP (n-C14:0ACP) -> 1-tetradecanoyl-sn-glycerol 3-phosphate + acyl carrier protein | cytosol | 2.3.1.15 | WP_001021319.1 or (SAG0313_RS115765 and SAG0313_RS112435) | -
AGPAT140: 1-tetradecanoyl-sn-glycerol 3-phosphate O-acyltransferase (n-C14:0) | 1-tetradecanoyl-sn-glycerol 3-phosphate + Myristoyl-ACP (n-C14:0ACP) -> acyl carrier protein + 1,2-ditetradecanoyl-sn-glycerol 3-phosphate | cytosol | 2.3.1.51 | SAG0313_RS112715 | -
G3PAT141: glycerol-3-phosphate acyltransferase (C14:1) | Glycerol 3-phosphate + cis-tetradec-7-enoyl-[acyl-carrier protein] (n-C14:1) -> 1-tetradec-7-enoyl-sn-glycerol 3-phosphate + acyl carrier protein | cytosol | 2.3.1.15 | WP_001021319.1 or (SAG0313_RS115765 and SAG0313_RS112435) | -
AGPAT141: 1-tetradec-7-enoyl-sn-glycerol 3-phosphate O-acyltransferase (n-C14:1) | 1-tetradec-7-enoyl-sn-glycerol 3-phosphate + cis-tetradec-7-enoyl-[acyl-carrier protein] (n-C14:1) -> acyl carrier protein + 1,2-ditetradec-7-enoyl-sn-glycerol 3-phosphate | cytosol | 2.3.1.51 | SAG0313_RS112715 | -
DASYN141: CDP-diacylglycerol synthetase (n-C14:1) | CTP + H+ + 1,2-ditetradec-7-enoyl-sn-glycerol 3-phosphate -> CDP-1,2-ditetradec-7-enoylglycerol + Diphosphate | cytosol | 2.7.7.41 | SAG0313_RS117295 or WP_000664685.1 | -
PGSA141: Phosphatidylglycerol synthase (n-C14:1) | CDP-1,2-ditetradec-7-enoylglycerol + Glycerol 3-phosphate -> CMP + H+ + Phosphatidylglycerophosphate (ditetradec-7-enoyl, n-C14:1) | cytosol | 2.7.8.5 | WP_000239225.1 or SAG0313_RS119205 | -
PGPP141: phosphatidylglycerol phosphate phosphatase (n-C14:1) | H2O + Phosphatidylglycerophosphate (ditetradec-7-enoyl, n-C14:1) -> Phosphatidylglycerol (ditetradec-7-enoyl, n-C14:1) + phosphate | cytosol | 3.1.3.27 | SAG0313_RS115565 | -
G3PAT160: glycerol-3-phosphate acyltransferase (C16:0) | Glycerol 3-phosphate + Palmitoyl-ACP (n-C16:0ACP) -> 1-hexadecanoyl-sn-glycerol 3-phosphate + acyl carrier protein | cytosol | 2.3.1.15 | WP_001021319.1 or (SAG0313_RS115765 and SAG0313_RS112435) | -
ACOAAGPAT160: palmitoyl-1-acylglycerol-3-phosphate O-acyltransferase | 1-hexadecanoyl-sn-glycerol 3-phosphate + Palmitoyl-CoA (n-C16:0CoA) -> CoA + 1,2-dihexadecanoyl-sn-glycerol 3-phosphate | cytosol | 2.3.1.51 | SAG0313_RS112715 | -
DASYN160: CDP-diacylglycerol synthetase (n-C16:0) | CTP + H+ + 1,2-dihexadecanoyl-sn-glycerol 3-phosphate -> CDP-1,2-dihexadecanoylglycerol + Diphosphate | cytosol | 2.7.7.41 | WP_000664685.1 or SAG0313_RS117295 | -
PGSA160: Phosphatidylglycerol synthase (n-C16:0) | CDP-1,2-dihexadecanoylglycerol + Glycerol 3-phosphate -> CMP + H+ + Phosphatidylglycerophosphate (dihexadecanoyl, n-C16:0) | cytosol | 2.7.8.5 | WP_000239225.1 or SAG0313_RS119205 | -
PGPP160: phosphatidylglycerol phosphate phosphatase (n-C16:0) | H2O + Phosphatidylglycerophosphate (dihexadecanoyl, n-C16:0) -> Phosphatidylglycerol (dihexadecanoyl, n-C16:0) + phosphate | cytosol | 3.1.3.27 | SAG0313_RS115565 | -
AGPAT160: 1-hexadecanoyl-sn-glycerol 3-phosphate O-acyltransferase (n-C16:0) | 1-hexadecanoyl-sn-glycerol 3-phosphate + Palmitoyl-ACP (n-C16:0ACP) -> acyl carrier protein + 1,2-dihexadecanoyl-sn-glycerol 3-phosphate | cytosol | 2.3.1.51 | SAG0313_RS112715 | -
G3PAT161: glycerol-3-phosphate acyltransferase (C16:1) | Glycerol 3-phosphate + cis-hexadec-9-enoyl-[acyl-carrier protein] (n-C16:1) -> 1-hexadec-9-enoyl-sn-glycerol 3-phosphate + acyl carrier protein | cytosol | 2.3.1.15 | WP_001021319.1 or (SAG0313_RS115765 and SAG0313_RS112435) | -
AGPAT161: 1-hexadec-7-enoyl-sn-glycerol 3-phosphate O-acyltransferase (n-C16:1) | 1-hexadec-9-enoyl-sn-glycerol 3-phosphate + cis-hexadec-9-enoyl-[acyl-carrier protein] (n-C16:1) -> acyl carrier protein + 1,2-dihexadec-9-enoyl-sn-glycerol 3-phosphate | cytosol | 2.3.1.51 | SAG0313_RS112715 | -
DASYN161: CDP-diacylglycerol synthetase (n-C16:1) | CTP + H+ + 1,2-dihexadec-9-enoyl-sn-glycerol 3-phosphate -> CDP-1,2-dihexadec-9-enoylglycerol + Diphosphate | cytosol | 2.7.7.41 | WP_000664685.1 or SAG0313_RS117295 | -
PGSA161: Phosphatidylglycerol synthase (n-C16:1) | CDP-1,2-dihexadec-9-enoylglycerol + Glycerol 3-phosphate -> CMP + H+ + Phosphatidylglycerophosphate (dihexadec-9-enoyl, n-C16:1) | cytosol | 2.7.8.5 | SAG0313_RS119205 or WP_000239225.1 | -
PGPP161: phosphatidylglycerol phosphate phosphatase (n-C16:1) | H2O + Phosphatidylglycerophosphate (dihexadec-9-enoyl, n-C16:1) -> Phosphatidylglycerol (dihexadec-9-enoyl, n-C16:1) + phosphate | cytosol | 3.1.3.27 | SAG0313_RS115565 | -
G3PAT180: glycerol-3-phosphate acyltransferase (C18:0) | Glycerol 3-phosphate + Octadecanoyl-ACP (n-C18:0ACP) -> 1-octadecanoyl-sn-glycerol 3-phosphate + acyl carrier protein | cytosol | 2.3.1.15 | WP_001021319.1 or (SAG0313_RS112435 and SAG0313_RS115765) | -
ACOAAGPAT180: stearoyl-1-acylglycerol-3-phosphate O-acyltransferase | 1-octadecanoyl-sn-glycerol 3-phosphate + Stearoyl-CoA (n-C18:0CoA) -> CoA + 1,2-dioctadecanoyl-sn-glycerol 3-phosphate | cytosol | 2.3.1.51 | SAG0313_RS112715 | -
DASYN180: CDP-diacylglycerol synthetase (n-C18:0) | CTP + H+ + 1,2-dioctadecanoyl-sn-glycerol 3-phosphate -> CDP-1,2-dioctadecanoylglycerol + Diphosphate | cytosol | 2.7.7.41 | WP_000664685.1 or SAG0313_RS117295 | -
PGSA180: Phosphatidylglycerol synthase (n-C18:0) | CDP-1,2-dioctadecanoylglycerol + Glycerol 3-phosphate -> CMP + H+ + Phosphatidylglycerophosphate (dioctadecanoyl, n-C18:0) | cytosol | 2.7.8.5 | WP_000239225.1 or SAG0313_RS119205 | -
PGPP180: phosphatidylglycerol phosphate phosphatase (n-C18:0) | H2O + Phosphatidylglycerophosphate (dioctadecanoyl, n-C18:0) -> Phosphatidylglycerol (dioctadecanoyl, n-C18:0) + phosphate | cytosol | 3.1.3.27 | SAG0313_RS115565 | -
PSSA180: Phosphatidylserine syntase (n-C18:0) | CDP-1,2-dioctadecanoylglycerol + L-serine -> CMP + H+ + phosphatidylserine (dioctadecanoyl, n-C18:0) | cytosol | 2.7.8.8 | - | -
PSD180: Phosphatidylserine decarboxylase (n-C18:0) | H+ + phosphatidylserine (dioctadecanoyl, n-C18:0) -> CO2 + phosphatidylethanolamine (dioctadecanoyl, n-C18:0) | cytosol | 4.1.1.65 | - | -
PAPA180: Phosphatidate phosphatase (n-C18:0) | H2O + 1,2-dioctadecanoyl-sn-glycerol 3-phosphate -> 1,2-Diacyl-sn-glycerol (dioctadecanoyl, n-C18:0) + phosphate | cytosol | 3.1.3.4 | - | -
DAGK180: diacylglycerol kinase (n-C18:0) | 1,2-Diacyl-sn-glycerol (dioctadecanoyl, n-C18:0) + ATP -> ADP + H+ + 1,2-dioctadecanoyl-sn-glycerol 3-phosphate | cytosol | 2.7.1.107 | SAG0313_RS115070 or WP_000833762.1 or WP_000744288.1 | -
AGPAT180: 1-octadecanoyl-sn-glycerol 3-phosphate O-acyltransferase (n-C18:0) | 1-octadecanoyl-sn-glycerol 3-phosphate + Octadecanoyl-ACP (n-C18:0ACP) -> acyl carrier protein + 1,2-dioctadecanoyl-sn-glycerol 3-phosphate | cytosol | 2.3.1.51 | SAG0313_RS112715 | -
G3PAT181: glycerol-3-phosphate acyltransferase (C18:1) | Glycerol 3-phosphate + cis-octadec-11-enoyl-[acyl-carrier protein] (n-C18:1) -> 1-octadec-11-enoyl-sn-glycerol 3-phosphate + acyl carrier protein | cytosol | 2.3.1.15 | WP_001021319.1 or (SAG0313_RS115765 and SAG0313_RS112435) | -
AGPAT181: 1-octadec-7-enoyl-sn-glycerol 3-phosphate O-acyltransferase (n-C18:1) | 1-octadec-11-enoyl-sn-glycerol 3-phosphate + cis-octadec-11-enoyl-[acyl-carrier protein] (n-C18:1) -> acyl carrier protein + 1,2-dioctadec-11-enoyl-sn-glycerol 3-phosphate | cytosol | 2.3.1.51 | SAG0313_RS112715 | -
DASYN181: CDP-diacylglycerol synthetase (n-C18:1) | CTP + H+ + 1,2-dioctadec-11-enoyl-sn-glycerol 3-phosphate -> CDP-1,2-dioctadec-11-enoylglycerol + Diphosphate | cytosol | 2.7.7.41 | WP_000664685.1 or SAG0313_RS117295 | -
PGSA181: Phosphatidylglycerol synthase (n-C18:1) | CDP-1,2-dioctadec-11-enoylglycerol + Glycerol 3-phosphate -> CMP + H+ + Phosphatidylglycerophosphate (dioctadec-11-enoyl, n-C18:1) | cytosol | 2.7.8.5 | WP_000239225.1 or SAG0313_RS119205 | -
PGPP181: phosphatidylglycerol phosphate phosphatase (n-C18:1) | H2O + Phosphatidylglycerophosphate (dioctadec-11-enoyl, n-C18:1) -> Phosphatidylglycerol (dioctadec-11-enoyl, n-C18:1) + phosphate | cytosol | 3.1.3.27 | SAG0313_RS115565 | -
G3PATAI15: anteisopentadecanoyl-glycerol-3-phosphate O-acyltransferase | fa4coa,Anteiso-C15:0 CoA Anteisopentadecanoyl-CoA + Glycerol 3-phosphate + H+ -> 1-anteisopentadecanoyl-sn-glycerol 3-phosphate (12-methyl-tetradecanoyl, anteiso-C15) + CoA | cytosol | 2.3.1.15 | WP_001021319.1 or (SAG0313_RS112435 and SAG0313_RS115765) | -
ACOAAGPATAI15: anteisopentadecanoyl-1-acylglycerol-3-phosphate O-acyltransferase | 1-anteisopentadecanoyl-sn-glycerol 3-phosphate (12-methyl-tetradecanoyl, anteiso-C15) + fa4coa,Anteiso-C15:0 CoA Anteisopentadecanoyl-CoA -> CoA + H+ + 1,2-dianteisopentadecanoyl-sn-glycerol 3-phosphate (12-methyl-tetradecanoyl, anteiso-C15) | cytosol | 2.3.1.51 | SAG0313_RS112715 | -
DASYNAI15: anteisopentadecanoyl-phosphatidate cytidylyltransferase | CTP + H+ + 1,2-dianteisopentadecanoyl-sn-glycerol 3-phosphate (12-methyl-tetradecanoyl, anteiso-C15) -> CDP-1,2-dianteisopentadecanoylglycerol (12-methyl-tetradecanoyl, anteiso-C15) + Diphosphate | cytosol | 2.7.7.41 | WP_000664685.1 or SAG0313_RS117295 | -
PGSAAI15: anteisopentadecanoyl-CDPdiacylglycerolsn-glycerol-3-phosphate 3-phosphatidyltransferase | CDP-1,2-dianteisopentadecanoylglycerol (12-methyl-tetradecanoyl, anteiso-C15) + Glycerol 3-phosphate -> CMP + H+ + Phosphatidylglycerophosphate (12-methyl-tetradecanoyl, anteiso-C15) | cytosol | 2.7.8.5 | SAG0313_RS119205 or WP_000239225.1 | -
PGPPAI15: anteisopentadecanoyl-Phosphatidylglycerophosphate phosphohydrolase | H2O + Phosphatidylglycerophosphate (12-methyl-tetradecanoyl, anteiso-C15) -> Phosphatidylglycerol (12-methyl-tetradecanoyl, anteiso-C15) + phosphate | cytosol | 3.1.3.27 | SAG0313_RS115565 | -
G3PATAI17: anteisoheptadecanoyl-glycerol-3-phosphate O-acyltransferase | fa12coa,Anteiso-C17:0 CoA Anteisoheptadecanoyl-CoA + Glycerol 3-phosphate -> 1-anteisoheptadecanoyl-sn-glycerol 3-phosphate (14-methyl-hexadecanoyl, anteiso-C17) + CoA | cytosol | 2.3.1.15 | WP_001021319.1 or (SAG0313_RS115765 and SAG0313_RS112435) | -
ACOAAGPATAI17: anteisoheptadecanoyl-1-acylglycerol-3-phosphate O-acyltransferase | 1-anteisoheptadecanoyl-sn-glycerol 3-phosphate (14-methyl-hexadecanoyl, anteiso-C17) + fa12coa,Anteiso-C17:0 CoA Anteisoheptadecanoyl-CoA -> CoA + 1,2-dianteisoheptadecanoyl-sn-glycerol 3-phosphate (14-methyl-hexadecanoyl, anteiso-C17) | cytosol | 2.3.1.51 | SAG0313_RS112715 | -
DASYNAI17: anteisoheptadecanoyl-phosphatidate cytidylyltransferase | CTP + H+ + 1,2-dianteisoheptadecanoyl-sn-glycerol 3-phosphate (14-methyl-hexadecanoyl, anteiso-C17) -> CDP-1,2-dianteisoheptadecanoylglycerol (14-methyl-hexadecanoyl, anteiso-C17) + Diphosphate | cytosol | 2.7.7.41 | WP_000664685.1 or SAG0313_RS117295 | -
PGSAAI17: anteisoheptadecanoyl-CDPdiacylglycerolsn-glycerol-3-phosphate 3-phosphatidyltransferase | CDP-1,2-dianteisoheptadecanoylglycerol (14-methyl-hexadecanoyl, anteiso-C17) + Glycerol 3-phosphate -> CMP + H+ + Phosphatidylglycerophosphate (14-methyl-hexadecanoyl, anteiso-C17) | cytosol | 2.7.8.5 | SAG0313_RS119205 or WP_000239225.1 | -
PGPPAI17: anteisoheptadecanoyl-Phosphatidylglycerophosphate phosphohydrolase | H2O + Phosphatidylglycerophosphate (14-methyl-hexadecanoyl, anteiso-C17) -> Phosphatidylglycerol (14-methyl-hexadecanoyl, anteiso-C17) + phosphate | cytosol | 3.1.3.27 | SAG0313_RS115565 | -
PSSAAI17: anteisoheptadecanoyl-CDPdiacylglycerol-serine O-phosphatidyltransferase | CDP-1,2-dianteisoheptadecanoylglycerol (14-methyl-hexadecanoyl, anteiso-C17) + L-serine -> CMP + H+ + Phosphatidylserine (14-methyl-hexadecanoyl, anteiso-C17) | cytosol | 2.7.8.8 | - | -
PSDAI17: anteisoheptadecanoyl-phosphatidylserine decarboxylase | H+ + Phosphatidylserine (14-methyl-hexadecanoyl, anteiso-C17) -> CO2 + Phosphatidylethanolamine (14-methyl-hexadecanoyl, anteiso-C17) | cytosol | 4.1.1.65 | - | -
PAAI17P: anteisoheptadecanoyl-phosphatidic acid phosphatase | H2O + 1,2-dianteisoheptadecanoyl-sn-glycerol 3-phosphate (14-methyl-hexadecanoyl, anteiso-C17) -> 1,2-Dianteisoheptadecanoyl-sn-glycerol + phosphate | cytosol | 3.1.3.4 | - | -
AIHDUDPMG: anteisoheptadecanoyl-UDP-glucosyltransferase (monoglucosyl) | 1,2-Dianteisoheptadecanoyl-sn-glycerol + UDPglucose <-> H+ + Monoglucosyl-1,2 dianteisoheptadecanoylglycerol + UDP | cytosol | - | - | -
AIHDUPDG: anteisoheptadecanoyl-UDP-glucosyltransferase (diglucosyl) | Monoglucosyl-1,2 dianteisoheptadecanoylglycerol + UDPglucose <-> Diglucosyl-1,2 dianteisoheptadecanoylglycerol + H+ + UDP | cytosol | - | - | -
IAHDGK: anteisoheptadecanoyl-Diacylglycerol kinase | 1,2-Dianteisoheptadecanoyl-sn-glycerol + ATP -> ADP + H+ + 1,2-dianteisoheptadecanoyl-sn-glycerol 3-phosphate (14-methyl-hexadecanoyl, anteiso-C17) | cytosol | 2.7.1.107 | WP_000833762.1 or WP_000744288.1 or SAG0313_RS115070 | -
G3PATI14: isotetradecanoyl-glycerol-3-phosphate O-acyltransferase | Glycerol 3-phosphate + H+ + fa1coa,Iso-C14:0 CoA Isotetradecanoyl-CoA -> 1-isotetradecanoyl-sn-glycerol 3-phosphate (12-methyl-tridecanoyl, iso-C14) + CoA | cytosol | 2.3.1.15 | WP_001021319.1 or (SAG0313_RS115765 and SAG0313_RS112435) | -
ACOAAGPATI14: isotetradecanoyl-1-acylglycerol-3-phosphate O-acyltransferase | 1-isotetradecanoyl-sn-glycerol 3-phosphate (12-methyl-tridecanoyl, iso-C14) + fa1coa,Iso-C14:0 CoA Isotetradecanoyl-CoA -> CoA + H+ + 1,2-diisotetradecanoyl-sn-glycerol 3-phosphate (12-methyl-tridecanoyl, iso-C14) | cytosol | 2.3.1.51 | SAG0313_RS112715 | -
DASYNI14: isotetradecanoyl-phosphatidate cytidylyltransferase | CTP + H+ + 1,2-diisotetradecanoyl-sn-glycerol 3-phosphate (12-methyl-tridecanoyl, iso-C14) -> CDP-1,2-diisotetradecanoylglycerol (12-methyl-tridecanoyl, iso-C14) + Diphosphate | cytosol | 2.7.7.41 | SAG0313_RS117295 or WP_000664685.1 | -
PGSAI14: isotetradecanoyl-CDPdiacylglycerolsn-glycerol-3-phosphate 3-phosphatidyltransferase | CDP-1,2-diisotetradecanoylglycerol (12-methyl-tridecanoyl, iso-C14) + Glycerol 3-phosphate -> CMP + H+ + Phosphatidylglycerophosphate (12-methyltridecanoyl, iso-C14) | cytosol | 2.7.8.5 | SAG0313_RS119205 or WP_000239225.1 | -
PGPPI14: isotetradecanoyl-Phosphatidylglycerophosphate phosphohydrolase | H2O + Phosphatidylglycerophosphate (12-methyltridecanoyl, iso-C14) -> Phosphatidylglycerol (12-methyltridecanoyl, iso-C14) + phosphate | cytosol | 3.1.3.27 | SAG0313_RS115565 | -
G3PATI15: isopentadecanoyl-glycerol-3-phosphate O-acyltransferase | Glycerol 3-phosphate + H+ + fa3coa,Iso-C15:0 CoA Isopentadecanoyl-CoA -> 1-isopentadecanoyl-sn-glycerol 3-phosphate (13-methyl-tetradecanoyl, iso-C15) + CoA | cytosol | 2.3.1.15 | WP_001021319.1 or (SAG0313_RS115765 and SAG0313_RS112435) | -
ACOAAGPATI15: isopentadecanoyl-1-acylglycerol-3-phosphate O-acyltransferase | 1-isopentadecanoyl-sn-glycerol 3-phosphate (13-methyl-tetradecanoyl, iso-C15) + fa3coa,Iso-C15:0 CoA Isopentadecanoyl-CoA -> CoA + H+ + 1,2-diisopentadecanoyl-sn-glycerol 3-phosphate (13-methyl-tetradecanoyl, iso-C15) | cytosol | 2.3.1.51 | SAG0313_RS112715 | -
DASYNI15: isopentadecanoyl-phosphatidate cytidylyltransferase | CTP + H+ + 1,2-diisopentadecanoyl-sn-glycerol 3-phosphate (13-methyl-tetradecanoyl, iso-C15) -> CDP-1,2-diisopentadecanoylglycerol (13-methyl-tetradecanoyl, iso-C15) + Diphosphate | cytosol | 2.7.7.41 | SAG0313_RS117295 or WP_000664685.1 | -
PGSAI15: isopentadecanoyl-CDPdiacylglycerolsn-glycerol-3-phosphate 3-phosphatidyltransferase | CDP-1,2-diisopentadecanoylglycerol (13-methyl-tetradecanoyl, iso-C15) + Glycerol 3-phosphate -> CMP + H+ + Phosphatidylglycerophosphate (13-methyltetradecanoyl, iso-C15) | cytosol | 2.7.8.5 | SAG0313_RS119205 or WP_000239225.1 | -
PGPPI15: isopentadecanoyl-Phosphatidylglycerophosphate phosphohydrolase | H2O + Phosphatidylglycerophosphate (13-methyltetradecanoyl, iso-C15) -> Phosphatidylglycerol (13-methyltetradecanoyl, iso-C15) + phosphate | cytosol | 3.1.3.27 | SAG0313_RS115565 | -
G3PATI16: isohexadecanoyl-glycerol-3-phosphate O-acyltransferase | Glycerol 3-phosphate + H+ + fa6coa,Iso-C16:0 CoA Isohexadecanoyl-CoA -> 1-isohexadecanoyl-sn-glycerol 3-phosphate (14-methyl-pentadecanoyl, iso-C16) + CoA | cytosol | 2.3.1.15 | WP_001021319.1 or (SAG0313_RS112435 and SAG0313_RS115765) | -
ACOAAGPATI16: isohexadecanoyl-1-acylglycerol-3-phosphate O-acyltransferase | 1-isohexadecanoyl-sn-glycerol 3-phosphate (14-methyl-pentadecanoyl, iso-C16) + fa6coa,Iso-C16:0 CoA Isohexadecanoyl-CoA -> CoA + H+ + 1,2-diisohexadecanoyl-sn-glycerol 3-phosphate (14-methyl-pentadecanoyl, iso-C16) | cytosol | 2.3.1.51 | SAG0313_RS112715 | -
DASYNI16: isohexadecanoyl-phosphatidate cytidylyltransferase | CTP + H+ + 1,2-diisohexadecanoyl-sn-glycerol 3-phosphate (14-methyl-pentadecanoyl, iso-C16) -> CDP-1,2-diisohexadecanoylglycerol (14-methyl-pentadecanoyl, iso-C16) + Diphosphate | cytosol | 2.7.7.41 | WP_000664685.1 or SAG0313_RS117295 | -
PGSAI16: isohexadecanoyl-CDPdiacylglycerolsn-glycerol-3-phosphate 3-phosphatidyltransferase | CDP-1,2-diisohexadecanoylglycerol (14-methyl-pentadecanoyl, iso-C16) + Glycerol 3-phosphate -> CMP + H+ + Phosphatidylglycerophosphate (14-methylpentadecanoyl, iso-C16) | cytosol | 2.7.8.5 | SAG0313_RS119205 or WP_000239225.1 | -
PGPPI16: isohexadecanoyl-Phosphatidylglycerophosphate phosphohydrolase | H2O + Phosphatidylglycerophosphate (14-methylpentadecanoyl, iso-C16) -> Phosphatidylglycerol (14-methylpentadecanoyl, iso-C16) + phosphate | cytosol | 3.1.3.27 | SAG0313_RS115565 | -
G3PATI17: isoheptadecanoyl-glycerol-3-phosphate O-acyltransferase | Glycerol 3-phosphate + fa11coa, Iso-C17:0 CoA Isoheptadecanoyl-CoA -> 1-isoheptadecanoyl-sn-glycerol 3-phosphate (15-methyl-hexadecanoyl, iso-C17) + CoA | cytosol | 2.3.1.15 | WP_001021319.1 or (SAG0313_RS112435 and SAG0313_RS115765) | -
ACOAAGPATI17: isoheptadecanoyl-1-acylglycerol-3-phosphate O-acyltransferase | 1-isoheptadecanoyl-sn-glycerol 3-phosphate (15-methyl-hexadecanoyl, iso-C17) + fa11coa, Iso-C17:0 CoA Isoheptadecanoyl-CoA -> CoA + 1,2-diisoheptadecanoyl-sn-glycerol 3-phosphate (15-methyl-hexadecanoyl, iso-C17) | cytosol | 2.3.1.51 | SAG0313_RS112715 | -
DASYNI17: isoheptadecanoyl-phosphatidate cytidylyltransferase | CTP + H+ + 1,2-diisoheptadecanoyl-sn-glycerol 3-phosphate (15-methyl-hexadecanoyl, iso-C17) -> CDP-1,2-diisoheptadecanoylglycerol (15-methyl-hexadecanoyl, iso-C17) + Diphosphate | cytosol | 2.7.7.41 | SAG0313_RS117295 or WP_000664685.1 | -
PGSAI17: isoheptadecanoyl-CDPdiacylglycerolsn-glycerol-3-phosphate 3-phosphatidyltransferase | CDP-1,2-diisoheptadecanoylglycerol (15-methyl-hexadecanoyl, iso-C17) + Glycerol 3-phosphate -> CMP + H+ + Phosphatidylglycerophosphate (15-methyl-hexadecanoyl, iso-C17) | cytosol | 2.7.8.5 | WP_000239225.1 or SAG0313_RS119205 | -
PGPPI17: isoheptadecanoyl-Phosphatidylglycerophosphate phosphohydrolase | H2O + Phosphatidylglycerophosphate (15-methyl-hexadecanoyl, iso-C17) -> Phosphatidylglycerol (15-methyl-hexadecanoyl, iso-C17) + phosphate | cytosol | 3.1.3.27 | SAG0313_RS115565 | -
PSSAI17: isoheptadecanoyl-CDPdiacylglycerol-serine O-phosphatidyltransferase | CDP-1,2-diisoheptadecanoylglycerol (15-methyl-hexadecanoyl, iso-C17) + L-serine -> CMP + H+ + Phosphatidylserine (15-methyl-hexadecanoyl, iso-C17) | cytosol | 2.7.8.8 | - | -
PSDI17: isoheptadecanoyl-phosphatidylserine decarboxylase | H+ + Phosphatidylserine (15-methyl-hexadecanoyl, iso-C17) -> CO2 + Phosphatidylethanolamine (15-methyl-hexadecanoyl, iso-C17) | cytosol | 4.1.1.65 | - | -
PAI17P: isoheptadecanoyl-phosphatidic acid phosphatase | H2O + 1,2-diisoheptadecanoyl-sn-glycerol 3-phosphate (15-methyl-hexadecanoyl, iso-C17) -> 1,2-Diisoheptadecanoyl-sn-glycerol + phosphate | cytosol | 3.1.3.4 | - | -
IHDGK: isoheptadecanoyl-Diacylglycerol kinase | 1,2-Diisoheptadecanoyl-sn-glycerol + ATP -> ADP + H+ + 1,2-diisoheptadecanoyl-sn-glycerol 3-phosphate (15-methyl-hexadecanoyl, iso-C17) | cytosol | 2.7.1.107 | WP_000744288.1 or WP_000833762.1 or SAG0313_RS115070 | -
G3PCT: glycerol-3-phosphate cytidylyltransferase | CTP + Glycerol 3-phosphate + H+ -> CDPglycerol + Diphosphate | cytosol | 2.7.7.39 | - | -
G3PD1: Glycerol-3-Phosphate Dehydrogenase (NAD) | Glycerol 3-phosphate + NAD+ <-> Dihydroxyacetone phosphate + H+ + NADH | cytosol | 1.1.1.94 | SAG0313_RS115790 or SAG0313_RS115790 | -
ALKP: Alkaline Phosphatase | Dihydroxyacetone phosphate + H2O -> glycerone + phosphate | cytosol | 3.1.3.1 | QOR44_RS06790 [WP_000721261.1] | -
G3PD2: glycerol-3-phosphate dehydrogenase (NADP) | Glycerol 3-phosphate + NADP+ -> Dihydroxyacetone phosphate + H+ + NADPH | cytosol | 1.1.1.94 | SAG0313_RS115790 or SAG0313_RS115790 | -
G3PD5: glycerol-3-phosphate dehydrogenase (ubiquinone-8) | Glycerol 3-phosphate + Ubiquinone-8 -> Dihydroxyacetone phosphate + Ubiquinol-8 | cytosol | 1.1.99.5 | WP_000166109.1 | -
G3PD8: glycerol 3 phosphate dehydrogenase FAD | FAD + Glycerol 3-phosphate -> Dihydroxyacetone phosphate + FADH2 | cytosol | 1.1.5.3 | WP_000166109.1 | -
G3PO: glycerol 3 phosphate oxidase | Glycerol 3-phosphate + O2 -> Dihydroxyacetone phosphate + Hydrogen peroxide | cytosol | 1.1.3.21 | WP_000396083.1 or SAG0313_RS111405 | -
APAT: apolipoprotein N acyl transferase | Acetyl-CoA + H2O + 2,3,4,5-Tetrahydrodipicolinate <-> N Acetyl L 2 amino 6 oxopimelate + CoA | cytosol | 2.3.1.- | 1154904.3.1918.peg | -
CTPF6PT: CTP:D-fructose-6-phosphate 1-phosphotransferase | CTP + D-Fructose 6-phosphate <-> CDP + D-Fructose 1,6-bisphosphate + H+ | cytosol | - | SAG0313_RS111600 | -
DAGK120: diacylglycerol kinase (n-C12:0) | 1,2-Diacyl-sn-glycerol (didodecanoyl, n-C12:0) + ATP -> ADP + H+ + 1,2-didodecanoyl-sn-glycerol 3-phosphate | cytosol | 2.7.1.107 | WP_000833762.1 or WP_000744288.1 or SAG0313_RS115070 | -
DAGK140: diacylglycerol kinase (n-C14:0) | 1,2-Diacyl-sn-glycerol (ditetradecanoyl, n-C14:0) + ATP -> ADP + H+ + 1,2-ditetradecanoyl-sn-glycerol 3-phosphate | cytosol | 2.7.1.107 | WP_000744288.1 or WP_000833762.1 or SAG0313_RS115070 | -
DAGK141: diacylglycerol kinase (n-C14:1) | 1,2-Diacyl-sn-glycerol (ditetradec-7-enoyl, n-C14:1) + ATP -> ADP + H+ + 1,2-ditetradec-7-enoyl-sn-glycerol 3-phosphate | cytosol | 2.7.1.107 | WP_000833762.1 or WP_000744288.1 or SAG0313_RS115070 | -
DAGK160: diacylglycerol kinase (n-C16:0) | 1,2-Diacyl-sn-glycerol (dihexadecanoyl, n-C16:0) + ATP -> ADP + H+ + 1,2-dihexadecanoyl-sn-glycerol 3-phosphate | cytosol | 2.7.1.107 | WP_000833762.1 or WP_000744288.1 or SAG0313_RS115070 | -
DAGK161: diacylglycerol kinase (n-C16:1) | 1,2-Diacyl-sn-glycerol (dihexadec-9-enoyl, n-C16:1) + ATP -> ADP + H+ + 1,2-dihexadec-9-enoyl-sn-glycerol 3-phosphate | cytosol | 2.7.1.107 | SAG0313_RS115070 or WP_000833762.1 or WP_000744288.1 | -
DAGK181: diacylglycerol kinase (n-C18:1) | 1,2-Diacyl-sn-glycerol (dioctadec-11-enoyl, n-C18:1) + ATP -> ADP + H+ + 1,2-dioctadec-11-enoyl-sn-glycerol 3-phosphate | cytosol | 2.7.1.107 | SAG0313_RS115070 or WP_000833762.1 or WP_000744288.1 | -
EPCTX: Ethanolamine-Phosphate Cytidylyltransferase | (2-Aminoethyl)phosphonate + CTP + H+ -> CMP-2-aminoethylphosphonate + Diphosphate | cytosol | 2.7.7.14 | SAG0313_RS113105 | -
GPDDA1: Glycerophosphodiester Phosphodiesterase (Glycerophosphocholine) | sn-Glycero-3-phosphocholine + H2O -> Choline + Glycerol 3-phosphate + H+ | cytosol | 3.1.4.2, 3.1.4.46 | WP_000942620.1 or SAG0313_RS116935 | -
CHOLDH: Choline dehydrogenase (NADP) | Choline + NADP+ <-> betaine aldehyde + H+ + NADPH | cytosol | - | SAG0313_RS112275 or QOR44_RS07990 [WP_001200719.1] or SAG0313_RS112270 | -
CHOLK: Choline Kinase | ATP + Choline -> ADP + choline phosphate(1-) + H+ | cytosol | 2.7.1.32 | WP_000659719.1 or SAG0313_RS113835 | -
GPDDA2: Glycerophosphodiester phosphodiesterase (Glycerophosphoethanolamine) | sn-Glycero-3-phosphoethanolamine + H2O -> Ethanolamine + Glycerol 3-phosphate + H+ | cytosol | 3.1.4.46 | WP_000942620.1 or SAG0313_RS116935 | -
GPDDA4: Glycerophosphodiester phosphodiesterase (Glycerophosphoglycerol) | Glycerophosphoglycerol + H2O -> Glycerol 3-phosphate + Glycerol + H+ | cytosol | 3.1.4.46 | SAG0313_RS116935 or WP_000942620.1 | -
IAPDGK: anteisopentadecanoyl-Diacylglycerol kinase | 1,2-Dianteisopentadecanoyl-sn-glycerol + ATP -> ADP + H+ + 1,2-dianteisopentadecanoyl-sn-glycerol 3-phosphate (12-methyl-tetradecanoyl, anteiso-C15) | cytosol | 2.7.1.107 | SAG0313_RS115070 or WP_000744288.1 or WP_000833762.1 | -
IHXDGK: isohexadecanoyl-Diacylglycerol kinase | 1,2-Diisohexadecanoyl-sn-glycerol + ATP -> ADP + H+ + 1,2-diisohexadecanoyl-sn-glycerol 3-phosphate (14-methyl-pentadecanoyl, iso-C16) | cytosol | 2.7.1.107 | SAG0313_RS115070 or WP_000744288.1 or WP_000833762.1 | -
IPDGK: isopentadecanoyl-Diacylglycerol kinase | 1,2-Diisopentadecanoyl-sn-glycerol + ATP -> ADP + H+ + 1,2-diisopentadecanoyl-sn-glycerol 3-phosphate (13-methyl-tetradecanoyl, iso-C15) | cytosol | 2.7.1.107 | WP_000833762.1 or WP_000744288.1 or SAG0313_RS115070 | -
ITDGK: isotetradecanoyl-Diacylglycerol kinase | 1,2-Diisotetradecanoyl-sn-glycerol + ATP -> ADP + H+ + 1,2-diisotetradecanoyl-sn-glycerol 3-phosphate (12-methyl-tridecanoyl, iso-C14) | cytosol | 2.7.1.107 | SAG0313_RS115070 or WP_000744288.1 or WP_000833762.1 | -
LPCHOL23AM: Lysolecithin 2,3-acylmutase | 2-Acyl-Sn-Glycero-3-Phosphocholine <-> lysophosphatidylcholine | cytosol | - | SAG0313_RS120025 or glmM [WP_000521427.1] | -
MEAPCT: CTP:N-methylethanolamine-phosphate cytidylyltransferase | N-methylethanolaminium phosphate(1-) + CTP + H+ <-> CDP-N-methylethanolamine + Diphosphate | cytosol | - | SAG0313_RS114705 or WP_001865311.1 | -
PETHCT: Phosphoethanolamine Cytidyltransferase | CTP + O-phosphonatoethanaminium(1-) + H+ -> CDP-ethanolamine(1-) + Diphosphate | cytosol | 2.7.7.14 | SAG0313_RS113105 | -
AGLPET: Alkyl Acylglycerol Phosphoethanolamine Transferase | 1-alkyl 2-acylglycerol + CDP-ethanolamine(1-) + H+ -> 1-alkyl 2-acylglycerol 3-phosphoethanolamine + CMP + H2O | cytosol | - | SAG0313_RS111475 or mraY [WP_000480020.1] | -